One subsystem of Aliivibrio_sp_A10_bc56_testmultiplegenomes (TheMEMOLab/SalmonMicrobialGenomeAtlas_SMGA), a genome-scale metabolic model of an organism or community that the file does not name: 10 reactions and 10 genes.
The model file names no subsystems; reactions are grouped by the subsystem or pathway that their identifiers have in BiGG, VMH, KEGG or MetaCyc, so a group may be only a fragment of its pathway.

1. Thiamin hydrolase, EC 3.5.99.2
   H2O + Thiamin -> H+ + 4-Amino-5-hydroxymethyl-2-methylpyrimidine + 4-Methyl-5-(2-hydroxyethyl)-thiazole  (cytosol)
   Genes: Aliivibrio_sp._A10_bc56__testmultiplegenomes.RAST.CDS.3731 or Aliivibrio_sp._A10_bc56__testmultiplegenomes.RAST.CDS.3730

2. ATP 4 amino 5 hydroxymethyl 2 methylpyrimidine 5 phosphotransferase, EC 2.7.1.49
   ATP + 4-Amino-5-hydroxymethyl-2-methylpyrimidine -> H+ + ADP + 4-Amino-2-methyl-5-phosphomethylpyrimidine  (cytosol)
   Genes: Aliivibrio_sp._A10_bc56__testmultiplegenomes.RAST.CDS.3735

3. ATP 4 amino 2 methyl 5 phosphomethylpyrimidine phosphotransferase, EC 2.7.4.7
   ATP + H+ + 4-Amino-2-methyl-5-phosphomethylpyrimidine -> ADP + 2-Methyl-4-amino-5-hydroxymethylpyrimidine diphosphate  (cytosol)
   Genes: Aliivibrio_sp._A10_bc56__testmultiplegenomes.RAST.CDS.3735

4. 2 methyl 4 amino 5 hydroxymethylpyrimidine diphosphate 4 methyl 5 2 phosphoethyl thiazole 2 methyl 4 aminopyridine 5 methenyltransferase, EC 2.5.1.3
   4-Methyl-5-(2-phosphoethyl)-thiazole + 2-Methyl-4-amino-5-hydroxymethylpyrimidine diphosphate -> Diphosphate + Thiamin monophosphate  (cytosol)
   Genes: Aliivibrio_sp._A10_bc56__testmultiplegenomes.RAST.CDS.3728 or Aliivibrio_sp._A10_bc56__testmultiplegenomes.RAST.CDS.1104

5. ATP thiamin phosphate phosphotransferase, EC 2.7.4.16
   ATP + H+ + Thiamin monophosphate -> ADP + Thiamine diphosphate  (cytosol)
   Genes: Aliivibrio_sp._A10_bc56__testmultiplegenomes.RAST.CDS.1782

6. thiamine phosphate diphosphorylase, EC 2.5.1.3
   2 H+ + 2-Methyl-4-amino-5-hydroxymethylpyrimidine diphosphate + 2-(2-Carboxy-4-methylthiazol-5-yl)ethyl phosphate -> Diphosphate + CO2 + Thiamin monophosphate  (cytosol)
   Genes: Aliivibrio_sp._A10_bc56__testmultiplegenomes.RAST.CDS.3728 or Aliivibrio_sp._A10_bc56__testmultiplegenomes.RAST.CDS.1104

7. thiC gene name, EC 4.1.99.17
   S-Adenosyl-L-methionine + 5-amino-1-(5-phospho-D-ribosyl)imidazole <-> H+ + L-Methionine + Formate + 4-Amino-2-methyl-5-phosphomethylpyrimidine + 5'-Deoxyadenosine + Carbon monoxide  (cytosol)
   Genes: Aliivibrio_sp._A10_bc56__testmultiplegenomes.RAST.CDS.1103

8. ATP 4 methyl 5 2 hydroxyethyl thiazole 2 phosphotransferase, EC 2.7.1.50
   ATP + 4-Methyl-5-(2-hydroxyethyl)-thiazole -> H+ + ADP + 4-Methyl-5-(2-phosphoethyl)-thiazole  (cytosol)
   Genes: Aliivibrio_sp._A10_bc56__testmultiplegenomes.RAST.CDS.3729

9. ATP thiamine phosphotransferase, EC 2.7.1.89
   ATP + Thiamin -> H+ + ADP + Thiamin monophosphate  (cytosol)
   Genes: Aliivibrio_sp._A10_bc56__testmultiplegenomes.RAST.CDS.2240

10. 1 Deoxy D xylulose 5 phosphate pyruvate lyase carboxylating, EC 2.2.1.7
   H+ + Pyruvate + Glyceraldehyde 3-phosphate -> CO2 + 1-deoxy-D-xylulose 5-phosphate  (cytosol)
   Genes: Aliivibrio_sp._A10_bc56__testmultiplegenomes.RAST.CDS.1788

Subsystem: Thiamine metabolism